One subsystem of Gut microbiome atlas model msp_0350, a genome-scale metabolic model of Fournierella massiliensis (metagenomic species pangenome msp_0350): 24 reactions.
The model file names no subsystems; reactions are grouped by the subsystem or pathway that their identifiers have in BiGG, VMH, KEGG or MetaCyc, so a group may be only a fragment of its pathway.

1. Acetyl-CoA:carbon-dioxide ligase (ADP-forming), EC 6.4.1.2
   ATP + Acetyl-CoA + H2CO3 ⇌ ADP + Phosphate + H+ + Malonyl-CoA  (cytosol)

2. (3R)-3-Hydroxybutanoyl-[acyl-carrier protein]:NADP+ oxidoreductase, EC 1.1.1.100, 2.3.1.85, 2.3.1.86
   NADP + (R)-3-Hydroxybutanoyl-[acyl-carrier protein] ⇌ NADPH + H+ + Acetoacetyl-ACP  (cytosol)

3. Octanoyl-[acyl-carrier protein]:malonyl-[acyl-carrier-protein], EC 2.3.1.41, 2.3.1.85, 2.3.1.86, 2.3.1.179, 2.3.1.180
   H+ + Octanoyl-ACP + Malonyl-acyl-carrierprotein- → CO2 + 3-oxodecanoyl-acp + ACP  (cytosol)

4. (3R)-3-Hydroxydecanoyl-[acyl-carrier-protein]:NADP+ oxidoreductase, EC 1.1.1.100, 2.3.1.85, 2.3.1.86
   NADPH + H+ + 3-oxodecanoyl-acp → NADP + (R)-3-Hydroxydecanoyl-[acyl-carrier protein]  (cytosol)

5. Tetradecanoyl-[acyl-carrier protein]:malonyl-[acyl-carrier-protein], EC 2.3.1.41, 2.3.1.85, 2.3.1.86, 2.3.1.179, 2.3.1.180
   H+ + Myristoyl-ACP + Malonyl-acyl-carrierprotein- → CO2 + 3-oxohexadecanoyl-acp + ACP  (cytosol)

6. (3R)-3-Hydroxypalmitoyl-[acyl-carrier-protein]:NADP+ oxidoreductase, EC 1.1.1.100, 2.3.1.85, 2.3.1.86
   NADPH + H+ + 3-oxohexadecanoyl-acp → NADP + R-3-hydroxypalmitoyl-acyl-carrierprotein-  (cytosol)

7. dodecanoyl-[acyl-carrier-protein]:malonyl-[acyl-carrier-protein], EC 2.3.1.41, 2.3.1.85, 2.3.1.86, 2.3.1.179, 2.3.1.180
   H+ + Dodecanoyl-ACP + Malonyl-acyl-carrierprotein- → CO2 + 3-oxotetradecanoyl-acp + ACP  (cytosol)

8. (3R)-3-Hydroxytetradecanoyl-[acyl-carrier-protein]:NADP+, EC 1.1.1.100, 2.3.1.85, 2.3.1.86
   NADPH + H+ + 3-oxotetradecanoyl-acp → NADP + HMA  (cytosol)

9. butyryl-[acyl-carrier protein]:malonyl-[acyl-carrier-protein], EC 2.3.1.41, 2.3.1.85, 2.3.1.86, 2.3.1.179, 2.3.1.180
   H+ + Butyryl-ACP + Malonyl-acyl-carrierprotein- → CO2 + 3-Oxohexanoyl-[acp] + ACP  (cytosol)

10. (3R)-3-Hydroxyhexanoyl-[acyl-carrier-protein]:NADP+ oxidoreductase, EC 1.1.1.100, 2.3.1.85, 2.3.1.86
   NADPH + H+ + 3-Oxohexanoyl-[acp] → NADP + D-3-Hydroxyhexanoyl-[acp]  (cytosol)

11. Acyl-[acyl-carrier-protein]:malonyl-[acyl-carrier-protein], EC 2.3.1.41, 2.3.1.85, 2.3.1.86, 2.3.1.179, 2.3.1.180
   H+ + Malonyl-acyl-carrierprotein- + Acetyl-ACP → CO2 + Acetoacetyl-ACP + ACP  (cytosol)

12. Decanoyl-[acyl-carrier protein]:malonyl-[acyl-carrier-protein], EC 2.3.1.41, 2.3.1.85, 2.3.1.86, 2.3.1.179, 2.3.1.180
   H+ + Decanoyl-ACP + Malonyl-acyl-carrierprotein- → CO2 + 3-oxododecanoyl-acp + ACP  (cytosol)

13. (3R)-3-Hydroxydodecanoyl-[acyl-carrier-protein]:NADP+ oxidoreductase, EC 1.1.1.100, 2.3.1.85, 2.3.1.86
   NADPH + H+ + 3-oxododecanoyl-acp → NADP + D-3-Hydroxydodecanoyl-[acp]  (cytosol)

14. hexanoyl-[acyl-carrier protein]:malonyl-[acyl-carrier-protein], EC 2.3.1.41, 2.3.1.85, 2.3.1.86, 2.3.1.179, 2.3.1.180
   H+ + Hexanoyl-ACP + Malonyl-acyl-carrierprotein- → CO2 + 3-oxooctanoyl-acp + ACP  (cytosol)

15. (3R)-3-Hydroxyoctanoyl-[acyl-carrier-protein]:NADP+ oxidoreductase, EC 1.1.1.100, 2.3.1.85, 2.3.1.86
   NADPH + H+ + 3-oxooctanoyl-acp → NADP + (R)-3-Hydroxyoctanoyl-[acyl-carrier protein]  (cytosol)

16. Oleoyl-[acyl-carrier-protein] hydrolase, EC 2.3.1.85, 3.1.2.14
   H2O + hexadecanoyl-acp → H+ + Palmitate + ACP  (cytosol)

17. Palmitate:CoA ligase (AMP-forming), EC 6.2.1.3
   ATP + CoA + H+ + Palmitate → PPi + AMP + Palmitoyl-CoA  (cytosol)

18. Oleoyl-[acyl-carrier-protein] hydrolase, EC 3.1.2.14
   H2O + Octadecenoyl-ACP → H+ + Oleate + ACP  (cytosol)

19. Dodecanoyl-[acyl-carrier-protein] hydrolase, EC 3.1.2.21, 3.1.2.14
   H2O + Dodecanoyl-ACP → H+ + ddca + ACP  (cytosol)

20. 3oxoacyl-acp reductase (c18:0), EC 1.1.1.100
   NADPH + H+ + 3-Oxostearoyl-[acp] → NADP + 3-Hydroxystearoyl-[acp]  (cytosol)

21. fatty-acyl-ACP hydrolase, EC 3.1.2.14, 3.1.2.-
   H2O + Decanoyl-ACP → H+ + Decanoate + ACP  (cytosol)

22. fatty-acyl-ACP hydrolase, EC 3.1.2.14
   H2O + Myristoyl-ACP → H+ + Myristic acid + ACP  (cytosol)

23. fatty-acyl-ACP hydrolase, EC 3.1.2.14, 3.1.2.-
   H2O + Octanoyl-ACP → H+ + octanoate + ACP  (cytosol)

24. fatty-acyl-ACP hydrolase, EC 3.1.2.14
   H2O + Octadecanoyl-ACP → H+ + ocdca + ACP  (cytosol)

Subsystem: Fatty acid biosynthesis